Pathway: Metabolic pathways - Shigella flexneri 2002017 (serotype Fxv) (part 3 of 9)
KEGG pathway sfe01100
Organism: Shigella flexneri 2002017 (serotype Fxv) (Prokaryotes > Bacteria > Enterobacteria > Shigella)
Projected from a reference pathway through KEGG orthologs, so not all of it need apply to this organism.

## Deoxyribonucleotide biosynthesis, ADP/GDP/CDP/UDP => dATP/dGTP/dCTP/dUTP (module M00053, complete in this genome)
5. New starting compound: CDP <=> dCDP. dCDP + Thioredoxin disulfide + H2O <=> Thioredoxin + CDP (R02024, EC 1.17.4.1). Catalysed by ribonucleoside-diphosphate reductase alpha chain: nrdA, nrdE; ribonucleoside-diphosphate reductase beta chain: nrdB, nrdF.
6. dCDP <=> dCTP. ATP + dCDP <=> ADP + dCTP (R02326, EC 2.7.4.6). Catalysed by nucleoside-diphosphate kinase: ndk.
7. New starting compound: UDP <=> dUDP. dUDP + Thioredoxin disulfide + H2O <=> Thioredoxin + UDP (R02018, EC 1.17.4.1). Catalysed by ribonucleoside-diphosphate reductase alpha chain: nrdA, nrdE; ribonucleoside-diphosphate reductase beta chain: nrdB, nrdF.
8. dUDP <=> dUTP. ATP + dUDP <=> ADP + dUTP (R02331, EC 2.7.4.6). Catalysed by nucleoside-diphosphate kinase: ndk.

## Gluconeogenesis, oxaloacetate => fructose-6P (module M00003, complete in this genome)
1. Oxaloacetate <=> Phosphoenolpyruvate. ATP + Oxaloacetate <=> ADP + Phosphoenolpyruvate + CO2 (R00341, EC 4.1.1.49). Catalysed by phosphoenolpyruvate carboxykinase (ATP): pck (SFxv_3735).
2. Phosphoenolpyruvate <=> 2-Phospho-D-glycerate. Reaction R00658 (eno), as in step 9 of module M00001.
3. 2-Phospho-D-glycerate <=> 3-Phospho-D-glycerate. Reaction R01518 (gpmA, gpmM, ytjC), as in step 8 of module M00001.
4. 3-Phospho-D-glycerate <=> 3-Phospho-D-glyceroyl phosphate. Reaction R01512 (pgk), as in step 7 of module M00001.
5. 3-Phospho-D-glyceroyl phosphate <=> D-Glyceraldehyde 3-phosphate. Reaction R01061 (gapA), as in step 6 of module M00001.
6. D-Glyceraldehyde 3-phosphate <=> Glycerone phosphate. Reaction R01015 (tpiA), as in step 5 of module M00001.
7. Glycerone phosphate + D-Glyceraldehyde 3-phosphate <=> D-Fructose 1,6-bisphosphate. Reaction R01068 (fbaA, fbaB), as in step 4 of module M00001.
8. D-Fructose 1,6-bisphosphate <=> D-Fructose 6-phosphate. D-Fructose 1,6-bisphosphate + H2O <=> D-Fructose 6-phosphate + Orthophosphate (R00762, EC 3.1.3.11). Catalysed by fructose-1,6-bisphosphatase II: yggF (SFxv_3199), glpX (SFxv_4364); fructose-1,6-bisphosphatase I: fbp (SFxv_4643).

## Siroheme biosynthesis, glutamyl-tRNA => siroheme (module M00846, complete in this genome)
1. L-Glutamyl-tRNA(Glu) <=> (S)-4-Amino-5-oxopentanoate. L-Glutamyl-tRNA(Glu) + NADPH + H+ <=> (S)-4-Amino-5-oxopentanoate + tRNA(Glu) + NADP+ (R04109, EC 1.2.1.70). Catalysed by glutamyl-tRNA reductase: hemA (SFxv_1385).
2. (S)-4-Amino-5-oxopentanoate <=> 5-Aminolevulinate. 5-Aminolevulinate <=> (S)-4-Amino-5-oxopentanoate (R02272, EC 5.4.3.8). Catalysed by glutamate-1-semialdehyde 2,1-aminomutase: hemL (SFxv_0154).
3. 5-Aminolevulinate <=> Porphobilinogen. 2 5-Aminolevulinate <=> Porphobilinogen + 2 H2O (R00036, EC 4.2.1.24). Catalysed by porphobilinogen synthase: hemB (SFxv_0263).
4. Porphobilinogen <=> Hydroxymethylbilane. 4 Porphobilinogen + H2O <=> Hydroxymethylbilane + 4 Ammonia (R00084, EC 2.5.1.61). Catalysed by hydroxymethylbilane synthase: hemC (SFxv_4225).
5. Hydroxymethylbilane <=> Uroporphyrinogen III. Hydroxymethylbilane <=> Uroporphyrinogen III + H2O (R03165, EC 4.2.1.75). Catalysed by uroporphyrinogen-III synthase: hemD (SFxv_4224).
6. Uroporphyrinogen III <=> Precorrin 2. 2 S-Adenosyl-L-methionine + Uroporphyrinogen III <=> 2 S-Adenosyl-L-homocysteine + Precorrin 2 (R03194, EC 2.1.1.107). Catalysed by uroporphyrin-III C-methyltransferase / precorrin-2 dehydrogenase / sirohydrochlorin ferrochelatase: cysG (SFxv_3698); uroporphyrin-III C-methyltransferase: hemX (SFxv_4223).
7. Precorrin 2 <=> Sirohydrochlorin. Precorrin 2 + NAD+ <=> Sirohydrochlorin + NADH + H+ (R03947, EC 1.3.1.76). Catalysed by uroporphyrin-III C-methyltransferase / precorrin-2 dehydrogenase / sirohydrochlorin ferrochelatase: cysG.
8. Sirohydrochlorin <=> Siroheme. Siroheme + 2 H+ <=> Fe2+ + Sirohydrochlorin (R02864, EC 4.99.1.4). Catalysed by uroporphyrin-III C-methyltransferase / precorrin-2 dehydrogenase / sirohydrochlorin ferrochelatase: cysG.

## Ubiquinone biosynthesis, O2-independent, prokaryotes, chorismate (+ polyprenyl-PP) => ubiquinol (module M00989, complete in this genome)
1. Chorismate <=> 4-Hydroxybenzoate. Reaction R01302 (ubiC), as in step 1 of module M00117.
2. 4-Hydroxybenzoate + all-trans-Polyprenyl diphosphate <=> 4-Hydroxy-3-polyprenylbenzoate. Reaction R05000 (ubiA), as in step 2 of module M00117.
3. 4-Hydroxy-3-polyprenylbenzoate <=> 2-Polyprenylphenol. Reaction R04985 (ubiD, ubiX, SFxv_3029), as in step 3 of module M00117.
4. 2-Polyprenylphenol <=> 2-Polyprenyl-6-hydroxyphenol. 2-Polyprenylphenol + Prephenate + Acceptor <=> 2-Polyprenyl-6-hydroxyphenol + Phenylpyruvate + CO2 + Reduced acceptor (R13439, EC 1.97.1.15). Catalysed by 2-(all-trans-polyprenyl)phenol 6-hydroxylase (prephenate) UbiU: yhbU (SFxv_3511); 2-(all-trans-polyprenyl)phenol 6-hydroxylase (prephenate) UbiV: yhbV (SFxv_3512).
5. 2-Polyprenyl-6-hydroxyphenol <=> 2-Polyprenyl-6-methoxyphenol. Reaction R08769 (ubiG), as in step 5 of module M00117.
6. 2-Polyprenyl-6-methoxyphenol <=> 2-Methoxy-6-all-trans-polyprenyl-1,4-benzoquinol. 2-Polyprenyl-6-methoxyphenol + Prephenate + Acceptor <=> 2-Methoxy-6-all-trans-polyprenyl-1,4-benzoquinol + Phenylpyruvate + CO2 + Reduced acceptor (R13440, EC 1.97.1.15). Catalysed by 2-(all-trans-polyprenyl)phenol 6-hydroxylase (prephenate) UbiU: yhbU; 2-(all-trans-polyprenyl)phenol 6-hydroxylase (prephenate) UbiV: yhbV.
7. 2-Methoxy-6-all-trans-polyprenyl-1,4-benzoquinol <=> 5-Methoxy-2-methyl-3-(all-trans-polyprenyl)benzene-1,4-diol. Reaction R09737 (ubiE), as in step 7 of module M00117.
8. 5-Methoxy-2-methyl-3-(all-trans-polyprenyl)benzene-1,4-diol <=> 3-Demethylubiquinol. 5-Methoxy-2-methyl-3-(all-trans-polyprenyl)benzene-1,4-diol + Prephenate + Acceptor <=> 3-Demethylubiquinol + Phenylpyruvate + CO2 + Reduced acceptor (R13441, EC 1.97.1.15). Catalysed by 2-(all-trans-polyprenyl)phenol 6-hydroxylase (prephenate) UbiU: yhbU; 2-(all-trans-polyprenyl)phenol 6-hydroxylase (prephenate) UbiV: yhbV.
9. 3-Demethylubiquinol <=> Ubiquinol. Reaction R12657 (ubiG), as in step 9 of module M00117.

## Shikimate pathway, phosphoenolpyruvate + erythrose-4P => chorismate (module M00022, complete in this genome)
1. Phosphoenolpyruvate + D-Erythrose 4-phosphate <=> 2-Dehydro-3-deoxy-D-arabino-heptonate 7-phosphate. Phosphoenolpyruvate + D-Erythrose 4-phosphate + H2O <=> 2-Dehydro-3-deoxy-D-arabino-heptonate 7-phosphate + Orthophosphate (R01826, EC 2.5.1.54). Catalysed by 3-deoxy-7-phosphoheptulonate synthase: aroG (SFxv_0606), aroH (SFxv_1710), aroF (SFxv_2919).
2. 2-Dehydro-3-deoxy-D-arabino-heptonate 7-phosphate <=> 3-Dehydroquinate. 2-Dehydro-3-deoxy-D-arabino-heptonate 7-phosphate <=> 3-Dehydroquinate + Orthophosphate (R03083, EC 4.2.3.4). Catalysed by 3-dehydroquinate synthase: aroB (SFxv_3718).
3. 3-Dehydroquinate <=> 3-Dehydroshikimate. 3-Dehydroquinate <=> 3-Dehydroshikimate + H2O (R03084, EC 4.2.1.10). Catalysed by 3-dehydroquinate dehydratase I: aroD (SFxv_1930).
4. 3-Dehydroshikimate <=> Shikimate. Shikimate + NADP+ <=> 3-Dehydroshikimate + NADPH + H+ (R02413, EC 1.1.1.25, 1.1.1.282). Catalysed by shikimate dehydrogenase: aroE (SFxv_3628); quinate/shikimate dehydrogenase: ydiB (SFxv_1929).
5. Shikimate <=> Shikimate 3-phosphate. ATP + Shikimate <=> ADP + Shikimate 3-phosphate (R02412, EC 2.7.1.71). Catalysed by shikimate kinase: aroL (SFxv_0364), aroK (SFxv_3719).
6. Shikimate 3-phosphate <=> 5-O-(1-Carboxyvinyl)-3-phosphoshikimate. Phosphoenolpyruvate + Shikimate 3-phosphate <=> Orthophosphate + 5-O-(1-Carboxyvinyl)-3-phosphoshikimate (R03460, EC 2.5.1.19). Catalysed by 3-phosphoshikimate 1-carboxyvinyltransferase: aroA (SFxv_0978).
7. 5-O-(1-Carboxyvinyl)-3-phosphoshikimate <=> Chorismate. 5-O-(1-Carboxyvinyl)-3-phosphoshikimate <=> Chorismate + Orthophosphate (R01714, EC 4.2.3.5). Catalysed by chorismate synthase: aroC (SFxv_2650).

## Pyridoxal phosphate biosynthesis, erythrose-4P => pyridoxal-P (module M00124, complete in this genome)
1. D-Erythrose 4-phosphate <=> 4-Phospho-D-erythronate. D-Erythrose 4-phosphate + NAD+ + H2O <=> 4-Phospho-D-erythronate + NADH + H+ (R01825, EC 1.2.1.72). Catalysed by D-erythrose 4-phosphate dehydrogenase: epd (SFxv_3191).
2. 4-Phospho-D-erythronate <=> 2-Oxo-3-hydroxy-4-phosphobutanoate. 4-Phospho-D-erythronate + NAD+ <=> 2-Oxo-3-hydroxy-4-phosphobutanoate + NADH + H+ (R04210, EC 1.1.1.290). Catalysed by erythronate-4-phosphate dehydrogenase: pdxB (SFxv_2641).
3. 2-Oxo-3-hydroxy-4-phosphobutanoate <=> O-Phospho-4-hydroxy-L-threonine. O-Phospho-4-hydroxy-L-threonine + 2-Oxoglutarate <=> 2-Oxo-3-hydroxy-4-phosphobutanoate + L-Glutamate (R05085, EC 2.6.1.52). Catalysed by phosphoserine aminotransferase: serC (SFxv_0977).
4. O-Phospho-4-hydroxy-L-threonine <=> 2-Amino-3-oxo-4-phosphonooxybutyrate. O-Phospho-4-hydroxy-L-threonine + NAD+ <=> 2-Amino-3-oxo-4-phosphonooxybutyrate + NADH + H+ (R05681, EC 1.1.1.262). Catalysed by 4-hydroxythreonine-4-phosphate dehydrogenase: pdxA (SFxv_0051).
5. 2-Amino-3-oxo-4-phosphonooxybutyrate <=> 3-Amino-2-oxopropyl phosphate. 2-Amino-3-oxo-4-phosphonooxybutyrate <=> 3-Amino-2-oxopropyl phosphate + CO2 (R07406, EC 1.1.1.262). Catalysed by 4-hydroxythreonine-4-phosphate dehydrogenase: pdxA.
6. 3-Amino-2-oxopropyl phosphate <=> Pyridoxine phosphate. 3-Amino-2-oxopropyl phosphate + 1-Deoxy-D-xylulose 5-phosphate <=> Pyridoxine phosphate + Orthophosphate + 2 H2O (R05838, EC 2.6.99.2). Catalysed by pyridoxine 5-phosphate synthase: pdxJ (SFxv_2883).
7. Pyridoxine phosphate <=> Pyridoxal phosphate. Pyridoxine phosphate + Oxygen <=> Hydrogen peroxide + Pyridoxal phosphate (R00278, EC 1.4.3.5). Catalysed by pyridoxamine 5'-phosphate oxidase: pdxH (SFxv_1865).

## UDP-MurNAc biosynthesis, Fru-6P => UDP-MurNAc (module M00995, complete in this genome)
1. D-Fructose 6-phosphate <=> D-Glucosamine 6-phosphate. L-Glutamine + D-Fructose 6-phosphate <=> L-Glutamate + D-Glucosamine 6-phosphate (R00768, EC 2.6.1.16). Catalysed by glutamine---fructose-6-phosphate transaminase (isomerizing): glmS (SFxv_4151).
2. D-Glucosamine 6-phosphate <=> alpha-D-Glucosamine 1-phosphate. alpha-D-Glucosamine 1-phosphate <=> D-Glucosamine 6-phosphate (R02060, EC 5.4.2.10). Catalysed by phosphoglucosamine mutase: glmM (SFxv_3529).
3. alpha-D-Glucosamine 1-phosphate <=> N-Acetyl-alpha-D-glucosamine 1-phosphate. Acetyl-CoA + alpha-D-Glucosamine 1-phosphate <=> CoA + N-Acetyl-alpha-D-glucosamine 1-phosphate (R05332, EC 2.3.1.157). Catalysed by bifunctional UDP-N-acetylglucosamine pyrophosphorylase / glucosamine-1-phosphate N-acetyltransferase: glmU (SFxv_4152).
4. N-Acetyl-alpha-D-glucosamine 1-phosphate <=> UDP-N-acetyl-alpha-D-glucosamine. UTP + N-Acetyl-alpha-D-glucosamine 1-phosphate <=> Diphosphate + UDP-N-acetyl-alpha-D-glucosamine (R00416, EC 2.7.7.23). Catalysed by bifunctional UDP-N-acetylglucosamine pyrophosphorylase / glucosamine-1-phosphate N-acetyltransferase: glmU.
5. UDP-N-acetyl-alpha-D-glucosamine <=> UDP-N-acetyl-3-(1-carboxyvinyl)-D-glucosamine. Phosphoenolpyruvate + UDP-N-acetyl-alpha-D-glucosamine <=> UDP-N-acetyl-3-(1-carboxyvinyl)-D-glucosamine + Orthophosphate (R00660, EC 2.5.1.7). Catalysed by UDP-N-acetylglucosamine 1-carboxyvinyltransferase: murA (SFxv_3542).
6. UDP-N-acetyl-3-(1-carboxyvinyl)-D-glucosamine <=> UDP-N-acetylmuramate. UDP-N-acetylmuramate + NAD+ <=> UDP-N-acetyl-3-(1-carboxyvinyl)-D-glucosamine + NADH + H+ (R03191, EC 1.3.1.98). Catalysed by UDP-N-acetylmuramate dehydrogenase: murB (SFxv_4415). Alternatively: UDP-N-acetylmuramate + NADP+ <=> UDP-N-acetyl-3-(1-carboxyvinyl)-D-glucosamine + NADPH + H+ (R03192, EC 1.3.1.98). Catalysed by UDP-N-acetylmuramate dehydrogenase: murB.

## Tryptophan biosynthesis, chorismate => tryptophan (module M00023, complete in this genome)
1. Chorismate <=> Anthranilate. Chorismate + Ammonia <=> Anthranilate + Pyruvate + H2O (R00985, EC 4.1.3.27). Catalysed by anthranilate synthase component I: trpE (SFxv_1439); anthranilate synthase/phosphoribosyltransferase: trpD (SFxv_1438). Alternatively: Chorismate + L-Glutamine <=> Anthranilate + Pyruvate + L-Glutamate (R00986, EC 4.1.3.27). Catalysed by anthranilate synthase component I: trpE; anthranilate synthase/phosphoribosyltransferase: trpD.
2. Anthranilate <=> N-(5-Phospho-D-ribosyl)anthranilate. N-(5-Phospho-D-ribosyl)anthranilate + Diphosphate <=> Anthranilate + 5-Phospho-alpha-D-ribose 1-diphosphate (R01073, EC 2.4.2.18). Catalysed by anthranilate synthase/phosphoribosyltransferase: trpD.
3. N-(5-Phospho-D-ribosyl)anthranilate <=> 1-(2-Carboxyphenylamino)-1-deoxy-D-ribulose 5-phosphate (R03509, EC 5.3.1.24). Catalysed by indole-3-glycerol phosphate synthase / phosphoribosylanthranilate isomerase: trpC (SFxv_1437).
4. 1-(2-Carboxyphenylamino)-1-deoxy-D-ribulose 5-phosphate <=> Indoleglycerol phosphate. 1-(2-Carboxyphenylamino)-1-deoxy-D-ribulose 5-phosphate <=> Indoleglycerol phosphate + CO2 + H2O (R03508, EC 4.1.1.48). Catalysed by indole-3-glycerol phosphate synthase / phosphoribosylanthranilate isomerase: trpC.
5. Indoleglycerol phosphate <=> L-Tryptophan. L-Serine + Indoleglycerol phosphate <=> L-Tryptophan + D-Glyceraldehyde 3-phosphate + H2O (R02722, EC 4.2.1.20). Catalysed by tryptophan synthase alpha chain: trpA (SFxv_1435); tryptophan synthase beta chain: trpB (SFxv_1436).

## De novo pyrimidine biosynthesis, glutamine (+ PRPP) => UMP (module M00051, complete in this genome)
1. L-Glutamine <=> Carbamoyl phosphate. 2 ATP + L-Glutamine + HCO3- + H2O <=> 2 ADP + Orthophosphate + L-Glutamate + Carbamoyl phosphate (R00575, EC 6.3.5.5). Catalysed by carbamoyl-phosphate synthase large subunit: carB (SFxv_0031); carbamoyl-phosphate synthase small subunit: carA (SFxv_0030).
2. Carbamoyl phosphate <=> N-Carbamoyl-L-aspartate. Carbamoyl phosphate + L-Aspartate <=> Orthophosphate + N-Carbamoyl-L-aspartate (R01397, EC 2.1.3.2). Catalysed by aspartate carbamoyltransferase catalytic subunit: pyrB (SFxv_4628); aspartate carbamoyltransferase regulatory subunit: pyrI (SFxv_4629).
3. N-Carbamoyl-L-aspartate <=> (S)-Dihydroorotate. (S)-Dihydroorotate + H2O <=> N-Carbamoyl-L-aspartate (R01993, EC 3.5.2.3). Catalysed by dihydroorotase: pyrC (SFxv_1216).
4. (S)-Dihydroorotate <=> Orotate. (S)-Dihydroorotate + Quinone <=> Orotate + Hydroquinone (R01868, EC 1.3.5.2). Catalysed by dihydroorotate dehydrogenase: pyrD (SFxv_1025).
5. Orotate + 5-Phospho-alpha-D-ribose 1-diphosphate <=> Orotidine 5'-phosphate. Orotidine 5'-phosphate + Diphosphate <=> Orotate + 5-Phospho-alpha-D-ribose 1-diphosphate (R01870, EC 2.4.2.10). Catalysed by orotate phosphoribosyltransferase: pyrE (SFxv_4010).
6. Orotidine 5'-phosphate <=> UMP. Orotidine 5'-phosphate <=> UMP + CO2 (R00965, EC 4.1.1.23). Catalysed by orotidine-5'-phosphate decarboxylase: pyrF (SFxv_1457).

## Glyoxylate cycle (module M00012, complete in this genome)
1. Acetyl-CoA + Oxaloacetate <=> Citrate. Reaction R00351 (gltA), as in step 1 of module M00009.
2. Citrate <=> cis-Aconitate. Reaction R01325 (acnB, acnA), as in step 2 of module M00009.
3. cis-Aconitate <=> Isocitrate. Reaction R01900 (acnB, acnA), as in step 2 of module M00009.
4. Isocitrate <=> Glyoxylate. Isocitrate <=> Succinate + Glyoxylate (R00479, EC 4.1.3.1). Catalysed by isocitrate/methylisocitrate lyase: aceA (SFxv_4451).
5. Acetyl-CoA + Glyoxylate <=> (S)-Malate. (S)-Malate + CoA <=> Acetyl-CoA + H2O + Glyoxylate (R00472, EC 2.3.3.9). Catalysed by malate synthase: glcB (SFxv_3309).
6. (S)-Malate <=> Oxaloacetate. Reaction R00342 (mdh), as in step 10 of module M00009.

## Pyrimidine deoxyribonucleotide biosynthesis, UDP => dTTP (module M00938, complete in this genome)
1. UDP <=> dUDP. Reaction R02018 (nrdA, nrdE, nrdB, nrdF), as in step 7 of module M00053.
2. dUDP <=> dUTP. Reaction R02331 (ndk), as in step 8 of module M00053.
3. dUTP <=> dUMP. dUTP + H2O <=> dUMP + Diphosphate (R02100, EC 3.6.1.23). Catalysed by dUTP diphosphatase: dut (SFxv_4008).
4. dUMP <=> dTMP. dUMP + 5,10-Methylenetetrahydrofolate <=> Dihydrofolate + dTMP (R02101, EC 2.1.1.45). Catalysed by thymidylate synthase: thyA (SFxv_3111).
5. dTMP <=> dTDP. ATP + dTMP <=> ADP + dTDP (R02094, EC 2.7.4.9). Catalysed by dTMP kinase: tmk (SFxv_1254).
6. dTDP <=> dTTP. ATP + dTDP <=> ADP + dTTP (R02093, EC 2.7.4.6). Catalysed by nucleoside-diphosphate kinase: ndk.

## Ornithine biosynthesis, glutamate => ornithine (module M00028, complete in this genome)
1. L-Glutamate <=> N-Acetyl-L-glutamate. Acetyl-CoA + L-Glutamate <=> CoA + N-Acetyl-L-glutamate (R00259, EC 2.3.1.1). Catalysed by amino-acid N-acetyltransferase: argA (SFxv_3102).
2. N-Acetyl-L-glutamate <=> N-Acetyl-L-glutamate 5-phosphate. ATP + N-Acetyl-L-glutamate <=> ADP + N-Acetyl-L-glutamate 5-phosphate (R02649, EC 2.7.2.8). Catalysed by acetylglutamate kinase: argB (SFxv_4399).
3. N-Acetyl-L-glutamate 5-phosphate <=> N-Acetyl-L-glutamate 5-semialdehyde. N-Acetyl-L-glutamate 5-semialdehyde + Orthophosphate + NADP+ <=> N-Acetyl-L-glutamate 5-phosphate + NADPH + H+ (R03443, EC 1.2.1.38). Catalysed by N-acetyl-gamma-glutamyl-phosphate reductase: argC (SFxv_4398).
4. N-Acetyl-L-glutamate 5-semialdehyde <=> N-Acetylornithine. N-Acetylornithine + 2-Oxoglutarate <=> N-Acetyl-L-glutamate 5-semialdehyde + L-Glutamate (R02283, EC 2.6.1.11). Catalysed by acetylornithine/N-succinyldiaminopimelate aminotransferase: argD.
5. N-Acetylornithine <=> L-Ornithine. N-Acetylornithine + H2O <=> Acetate + L-Ornithine (R00669, EC 3.5.1.16). Catalysed by acetylornithine deacetylase: argE (SFxv_4397).

## Guanine ribonucleotide biosynthesis, IMP => GDP,GTP (module M00050, complete in this genome)
1. IMP <=> Xanthosine 5'-phosphate. IMP + NAD+ + H2O <=> Xanthosine 5'-phosphate + NADH + H+ (R01130, EC 1.1.1.205). Catalysed by IMP dehydrogenase: guaB (SFxv_2809).
2. Xanthosine 5'-phosphate <=> GMP. ATP + Xanthosine 5'-phosphate + Ammonia <=> AMP + Diphosphate + GMP (R01230, EC 6.3.5.2). Catalysed by GMP synthase (glutamine-hydrolysing): guaA (SFxv_2808). Alternatively: ATP + Xanthosine 5'-phosphate + L-Glutamine + H2O <=> AMP + Diphosphate + GMP + L-Glutamate (R01231, EC 6.3.5.2). Catalysed by GMP synthase (glutamine-hydrolysing): guaA.
3. GMP <=> GDP. ATP + GMP <=> ADP + GDP (R00332, EC 2.7.4.8). Catalysed by guanylate kinase: gmk (SFxv_4016).
4. GDP <=> GTP. ATP + GDP <=> ADP + GTP (R00330, EC 2.7.4.6). Catalysed by nucleoside-diphosphate kinase: ndk.

## Pyrimidine ribonucleotide biosynthesis, UMP => UDP/UTP,CDP/CTP (module M00052, complete in this genome)
1. UMP <=> UDP. ATP + UMP <=> ADP + UDP (R00158, EC 2.7.4.22). Catalysed by uridylate kinase: pyrH (SFxv_0171).
2. UDP <=> UTP. ATP + UDP <=> ADP + UTP (R00156, EC 2.7.4.6). Catalysed by nucleoside-diphosphate kinase: ndk.
3. UTP <=> CTP. ATP + UTP + Ammonia <=> ADP + Orthophosphate + CTP (R00571, EC 6.3.4.2). Catalysed by CTP synthase: pyrG (SFxv_3066). Alternatively: ATP + UTP + L-Glutamine + H2O <=> ADP + Orthophosphate + CTP + L-Glutamate (R00573, EC 6.3.4.2). Catalysed by CTP synthase: pyrG.
4. CTP <=> CDP. ATP + CDP <=> ADP + CTP (R00570, EC 2.7.4.6). Catalysed by nucleoside-diphosphate kinase: ndk.

## GABA biosynthesis, prokaryotes, putrescine => GABA (module M00136, complete in this genome)
1. Putrescine <=> gamma-L-Glutamylputrescine. ATP + L-Glutamate + Putrescine <=> ADP + Orthophosphate + gamma-L-Glutamylputrescine (R07414, EC 6.3.1.11). Catalysed by gamma-glutamylputrescine synthase: puuA (SFxv_1475).
2. gamma-L-Glutamylputrescine <=> gamma-Glutamyl-gamma-aminobutyraldehyde. gamma-L-Glutamylputrescine + H2O + Oxygen <=> gamma-Glutamyl-gamma-aminobutyraldehyde + Ammonia + Hydrogen peroxide (R07415, EC 1.4.3.-). Catalysed by gamma-glutamylputrescine oxidase: puuB (SFxv_1479).
3. gamma-Glutamyl-gamma-aminobutyraldehyde <=> 4-(L-gamma-Glutamylamino)butanoate. gamma-Glutamyl-gamma-aminobutyraldehyde + NAD+ + H2O <=> 4-(L-gamma-Glutamylamino)butanoate + NADH + H+ (R07417, EC 1.2.1.99). Catalysed by 4-(gamma-glutamylamino)butanal dehydrogenase: puuC (SFxv_1478). Alternatively: gamma-Glutamyl-gamma-aminobutyraldehyde + NADP+ + H2O <=> 4-(L-gamma-Glutamylamino)butanoate + NADPH + H+ (R07418, EC 1.2.1.99). Catalysed by 4-(gamma-glutamylamino)butanal dehydrogenase: puuC.
4. 4-(L-gamma-Glutamylamino)butanoate <=> 4-Aminobutanoate. 4-(L-gamma-Glutamylamino)butanoate + H2O <=> 4-Aminobutanoate + L-Glutamate (R07419, EC 3.5.1.94). Catalysed by gamma-glutamyl-gamma-aminobutyrate hydrolase: puuD (SFxv_1476).

## Glucuronate degradation, glucuronate => pyruvate + glyceraldehyde-3P (module M00061, complete in this genome)
1. D-Glucuronate <=> D-Fructuronate (R01482, EC 5.3.1.12). Catalysed by glucuronate isomerase: uxaC (SFxv_3439).
2. D-Fructuronate <=> D-Mannonate. D-Mannonate + NAD+ <=> D-Fructuronate + NADH + H+ (R02454, EC 1.1.1.57). Catalysed by fructuronate reductase: ydfI (SFxv_1741), uxuB (SFxv_4580).
3. D-Mannonate <=> 2-Dehydro-3-deoxy-D-gluconate. D-Mannonate <=> 2-Dehydro-3-deoxy-D-gluconate + H2O (R05606, EC 4.2.1.8). Catalysed by mannonate dehydratase: uxuA (SFxv_4581); mannonate dehydratase: rspA (SFxv_1789), SFxv_4402.
4. 2-Dehydro-3-deoxy-D-gluconate <=> 2-Dehydro-3-deoxy-6-phospho-D-gluconate. ATP + 2-Dehydro-3-deoxy-D-gluconate <=> ADP + 2-Dehydro-3-deoxy-6-phospho-D-gluconate (R01541, EC 2.7.1.45). Catalysed by 2-dehydro-3-deoxygluconokinase: kdgK (SFxv_3877).
5. 2-Dehydro-3-deoxy-6-phospho-D-gluconate <=> Pyruvate + D-Glyceraldehyde 3-phosphate. 2-Dehydro-3-deoxy-6-phospho-D-gluconate <=> D-Glyceraldehyde 3-phosphate + Pyruvate (R05605, EC 4.1.2.14). Catalysed by 2-dehydro-3-deoxyphosphogluconate aldolase / (4S)-4-hydroxy-2-oxoglutarate aldolase: eda (SFxv_2083).

## ADP-LDmanHep biosynthesis, sedoheptulose-7P => ADP-LDmanHep (module M00064, complete in this genome)
1. Sedoheptulose 7-phosphate <=> D-glycero-beta-D-manno-Heptose 7-phosphate (R05645, EC 5.3.1.28). Catalysed by D-sedoheptulose 7-phosphate isomerase: lpcA (SFxv_0289).
2. D-glycero-beta-D-manno-Heptose 7-phosphate <=> D-glycero-beta-D-manno-Heptose 1,7-bisphosphate. ATP + D-glycero-beta-D-manno-Heptose 7-phosphate <=> ADP + D-glycero-beta-D-manno-Heptose 1,7-bisphosphate (R05646, EC 2.7.1.167). Catalysed by D-beta-D-heptose 7-phosphate kinase / D-beta-D-heptose 1-phosphate adenosyltransferase: rfaE (SFxv_3397).
3. D-glycero-beta-D-manno-Heptose 1,7-bisphosphate <=> D-glycero-beta-D-manno-Heptose 1-phosphate. D-glycero-beta-D-manno-Heptose 1,7-bisphosphate + H2O <=> D-glycero-beta-D-manno-Heptose 1-phosphate + Orthophosphate (R05647, EC 3.1.3.82). Catalysed by D-glycero-D-manno-heptose 1,7-bisphosphate phosphatase: gmhB (SFxv_0201).
4. D-glycero-beta-D-manno-Heptose 1-phosphate <=> ADP-D-glycero-beta-D-manno-heptose. ATP + D-glycero-beta-D-manno-Heptose 1-phosphate <=> Diphosphate + ADP-D-glycero-beta-D-manno-heptose (R05644, EC 2.7.7.70). Catalysed by D-beta-D-heptose 7-phosphate kinase / D-beta-D-heptose 1-phosphate adenosyltransferase: rfaE.
5. ADP-D-glycero-beta-D-manno-heptose <=> ADP-L-glycero-beta-D-manno-heptose (R05176, EC 5.1.3.20). Catalysed by ADP-L-glycero-D-manno-heptose 6-epimerase: rfaD (SFxv_3988).

## Pantothenate biosynthesis, valine/L-aspartate => pantothenate (module M00119, complete in this genome)
1. L-Valine <=> 3-Methyl-2-oxobutanoic acid. Reaction R01214 (ilvE), as in step 5 of module M00019.
2. 3-Methyl-2-oxobutanoic acid <=> 2-Dehydropantoate. 5,10-Methylenetetrahydrofolate + 3-Methyl-2-oxobutanoic acid + H2O <=> Tetrahydrofolate + 2-Dehydropantoate (R01226, EC 2.1.2.11). Catalysed by 3-methyl-2-oxobutanoate hydroxymethyltransferase: panB (SFxv_0138).
3. 2-Dehydropantoate <=> (R)-Pantoate. (R)-Pantoate + NADP+ <=> 2-Dehydropantoate + NADPH + H+ (R02472, EC 1.1.1.169). Catalysed by 2-dehydropantoate 2-reductase: panE (SFxv_0403).
4. New starting compound: L-Aspartate <=> beta-Alanine. L-Aspartate <=> beta-Alanine + CO2 (R00489, EC 4.1.1.11, 4.1.1.15). Catalysed by aspartate 1-decarboxylase: panD (SFxv_0135); glutamate decarboxylase: gadB (SFxv_1942), gadA (SFxv_3919).
5. (R)-Pantoate + beta-Alanine <=> Pantothenate. ATP + (R)-Pantoate + beta-Alanine <=> AMP + Diphosphate + Pantothenate (R02473, EC 6.3.2.1). Catalysed by pantoate--beta-alanine ligase: panC (SFxv_0137).

## Biotin biosynthesis, pimeloyl-ACP/CoA => biotin (module M00123, complete in this genome)
1. Pimeloyl-[acyl-carrier protein] <=> 8-Amino-7-oxononanoate. Pimeloyl-[acyl-carrier protein] + L-Alanine <=> 8-Amino-7-oxononanoate + Acyl-carrier protein + CO2 (R10124, EC 2.3.1.47). Catalysed by 8-amino-7-oxononanoate synthase: bioF (SFxv_0791).
2. New starting compound: Pimeloyl-CoA <=> 8-Amino-7-oxononanoate. Pimeloyl-CoA + L-Alanine <=> 8-Amino-7-oxononanoate + CoA + CO2 (R03210, EC 2.3.1.47). Catalysed by 8-amino-7-oxononanoate synthase: bioF.
3. 8-Amino-7-oxononanoate <=> 7,8-Diaminononanoate. S-Adenosyl-L-methionine + 8-Amino-7-oxononanoate <=> S-Adenosyl-4-methylthio-2-oxobutanoate + 7,8-Diaminononanoate (R03231, EC 2.6.1.62). Catalysed by adenosylmethionine---8-amino-7-oxononanoate aminotransferase: bioA (SFxv_0790).
4. 7,8-Diaminononanoate <=> Dethiobiotin. ATP + 7,8-Diaminononanoate + CO2 <=> ADP + Orthophosphate + Dethiobiotin (R03182, EC 6.3.3.3). Catalysed by dethiobiotin synthetase: bioD (SFxv_0793), ynfK (SFxv_1810).
5. Dethiobiotin <=> Biotin. Dethiobiotin + Sulfur donor + 2 S-Adenosyl-L-methionine + 2 e- + 2 H+ <=> Biotin + 2 L-Methionine + 2 5'-Deoxyadenosine (R01078, EC 2.8.1.6). Catalysed by biotin synthase: bioB (SFxv_0789).

## Homoprotocatechuate degradation, homoprotocatechuate => 2-oxohept-3-enedioate (module M00533, complete in this genome)
1. 3,4-Dihydroxyphenylacetate <=> 2-Hydroxy-5-carboxymethylmuconate semialdehyde. 3,4-Dihydroxyphenylacetate + Oxygen <=> 2-Hydroxy-5-carboxymethylmuconate semialdehyde (R03303, EC 1.13.11.15). Catalysed by 3,4-dihydroxyphenylacetate 2,3-dioxygenase: SFxv_4776.
2. 2-Hydroxy-5-carboxymethylmuconate semialdehyde <=> 5-Carboxymethyl-2-hydroxymuconate. 2-Hydroxy-5-carboxymethylmuconate semialdehyde + NAD+ + H2O <=> 5-Carboxymethyl-2-hydroxymuconate + NADH + H+ (R04418, EC 1.2.1.60). Catalysed by 5-carboxymethyl-2-hydroxymuconic-semialdehyde dehydrogenase: SFxv_4777.
3. 5-Carboxymethyl-2-hydroxymuconate <=> 5-Carboxy-2-oxohept-3-enedioate (R04379, EC 5.3.3.10). Catalysed by 5-carboxymethyl-2-hydroxymuconate isomerase: SFxv_4775.
4. 5-Carboxy-2-oxohept-3-enedioate <=> 2-Hydroxyhepta-2,4-dienedioate. 5-Carboxy-2-oxohept-3-enedioate <=> 2-Hydroxyhepta-2,4-dienedioate + CO2 (R04380, EC 4.1.1.68). Catalysed by 5-oxopent-3-ene-1,2,5-tricarboxylate decarboxylase / 2-hydroxyhepta-2,4-diene-1,7-dioate isomerase: SFxv_4778.
5. 2-Hydroxyhepta-2,4-dienedioate <=> 2-Oxohept-3-enedioate. 2-Oxohept-3-enedioate <=> 2-Hydroxyhepta-2,4-dienedioate (R04134, EC 5.3.3.-). Catalysed by 5-oxopent-3-ene-1,2,5-tricarboxylate decarboxylase / 2-hydroxyhepta-2,4-diene-1,7-dioate isomerase: SFxv_4778.

## Ascorbate degradation, ascorbate => D-xylulose-5P (module M00550, complete in this genome)
1. Ascorbate <=> L-Ascorbate 6-phosphate. Protein N(pi)-phospho-L-histidine + Ascorbate <=> Protein histidine + L-Ascorbate 6-phosphate (R07671, EC 2.7.1.194). Catalysed by ascorbate PTS system EIIA or EIIAB component: ulaC (SFxv_4741); ascorbate PTS system EIIB component: ulaB (SFxv_4740); ascorbate PTS system EIIC component: ulaA (SFxv_4739).
2. L-Ascorbate 6-phosphate <=> 3-Dehydro-L-gulonate 6-phosphate. L-Ascorbate 6-phosphate + H2O <=> 3-Dehydro-L-gulonate 6-phosphate (R07677, EC 3.1.1.-). Catalysed by L-ascorbate 6-phosphate lactonase: ulaG (SFxv_4738).
3. 3-Dehydro-L-gulonate 6-phosphate <=> L-Xylulose 5-phosphate. 3-Dehydro-L-gulonate 6-phosphate + H+ <=> L-Xylulose 5-phosphate + CO2 (R07125, EC 4.1.1.85). Catalysed by 3-dehydro-L-gulonate-6-phosphate decarboxylase: ulaD (SFxv_4742).
4. L-Xylulose 5-phosphate <=> L-Ribulose 5-phosphate. L-Ribulose 5-phosphate <=> L-Xylulose 5-phosphate (R03244, EC 5.1.3.22). Catalysed by L-ribulose-5-phosphate 3-epimerase: ulaE (SFxv_4743).
5. L-Ribulose 5-phosphate <=> D-Xylulose 5-phosphate (R05850, EC 5.1.3.4). Catalysed by L-ribulose-5-phosphate 4-epimerase: araD (SFxv_0058), ulaF (SFxv_4744).

## Dissimilatory nitrate reduction, nitrate => ammonia (module M00530, complete in this genome)
1. Nitrate <=> Nitrite. Nitrite + Acceptor + H2O <=> Nitrate + Reduced acceptor (R00798, EC 1.7.99.-). Catalysed by nitrate reductase / nitrite oxidoreductase, alpha subunit: narG (SFxv_1400); nitrate reductase / nitrite oxidoreductase, beta subunit: narH (SFxv_1401), narY (SFxv_1968); nitrate reductase gamma subunit: narI (SFxv_1403); nitrate reductase (cytochrome): napA (SFxv_2524); nitrate reductase (cytochrome), electron transfer subunit: napB (SFxv_2521). Alternatively: Nitrate + Hydroquinone <=> Nitrite + Quinone + H2O (R09497, EC 1.7.5.1). Catalysed by nitrate reductase / nitrite oxidoreductase, alpha subunit: narG; nitrate reductase / nitrite oxidoreductase, beta subunit: narH, narY; nitrate reductase gamma subunit: narI. Alternatively: 2 Ferrocytochrome + Nitrate <=> 2 Ferricytochrome + Nitrite + H2O (R03071, EC 1.9.6.1). Catalysed by nitrate reductase (cytochrome): napA.
2. Nitrite <=> Ammonia. Ammonia + 3 NAD+ + 2 H2O <=> Nitrite + 3 NADH + 3 H+ (R00787, EC 1.7.1.15). Catalysed by nitrite reductase (NADH) large subunit: nirB (SFxv_3695); nitrite reductase (NADH) small subunit: nirD (SFxv_3696). Alternatively: Ammonia + 2 H2O + 6 Ferricytochrome c <=> Nitrite + 6 Ferrocytochrome c + 6 H+ (R05712, EC 1.7.2.2). Catalysed by nitrite reductase (cytochrome c-552): nrfA (SFxv_4507).

## Galacturonate degradation, bacteria, galacturonate => pyruvate + glyceraldehyde-3P (module M00631, complete in this genome)
1. D-Galacturonate <=> D-Tagaturonate (R01983, EC 5.3.1.12). Catalysed by glucuronate isomerase: uxaC.
2. D-Tagaturonate <=> D-Altronate. D-Altronate + NAD+ <=> D-Tagaturonate + NADH + H+ (R02555, EC 1.1.1.58). Catalysed by tagaturonate reductase: uxaB (SFxv_1763).
3. D-Altronate <=> 2-Dehydro-3-deoxy-D-gluconate. D-Altronate <=> 2-Dehydro-3-deoxy-D-gluconate + H2O (R01540, EC 4.2.1.7). Catalysed by altronate hydrolase: uxaA (SFxv_3438).
4. 2-Dehydro-3-deoxy-D-gluconate <=> 2-Dehydro-3-deoxy-6-phospho-D-gluconate. Reaction R01541 (kdgK), as in step 4 of module M00061.
5. 2-Dehydro-3-deoxy-6-phospho-D-gluconate <=> Pyruvate + D-Glyceraldehyde 3-phosphate. Reaction R05605 (eda), as in step 5 of module M00061.
